Pathway: Biosynthesis of unsaturated fatty acids - Serratia marcescens SM39
KEGG pathway smar01040
Organism: Serratia marcescens SM39 (Prokaryotes > Bacteria > Enterobacteria > Serratia)
Derived from the reference map by orthology, which does not show that the pathway is active here.
Class: Metabolism > Lipid metabolism

Reactions:
  Palmitoyl-CoA => Hexadecanoic acid. Palmitoyl-CoA + H2O <=> CoA + Hexadecanoic acid (R01274, EC 3.1.2.2, 3.1.2.20, 3.1.2.-). Catalysed by acyl-CoA thioesterase I: tesA (SM39_0504); acyl-CoA thioesterase II: tesB (SM39_0418); acyl-CoA thioesterase: SM39_2149.
